One subsystem of Anaerotruncus_SEED_model (itsamit/BovineGut), a genome-scale metabolic model of an organism or community that the file does not name: 14 reactions and 20 genes.
The model file names no subsystems; reactions are grouped by the subsystem or pathway that their identifiers have in BiGG, VMH, KEGG or MetaCyc, so a group may be only a fragment of its pathway.

1. UDP 4 deoxy 4 formamido L arabinose undecaprenyl phosphate 4 deoxy 4 formamido L arabinosyltransferase, EC 2.4.2.-, 2.7.8.30
   H+ + Undecaprenylphosphate + UDP-L-Ara4FN ⇌ UDP + Undecaprenyl phosphate alpha-L-Ara4FN  (cytosol_0)
   Genes: fig|6666666.1104744.peg.2850

2. N-Acetyl-D-glucosamine-6-phosphate amidohydrolase, EC 3.5.1.25
   H2O + N-Acetyl-D-glucosamine 6-phosphate ⇌ Acetate + D-Glucosamine phosphate  (cytosol_0)
   Genes: fig|6666666.1104744.peg.2795

3. D-Glucosamine 1-phosphate 1,6-phosphomutase, EC 5.4.2.10
   D-Glucosamine1-phosphate ⇌ D-Glucosamine phosphate  (cytosol_0)
   Genes: fig|6666666.1104744.peg.2762

4. UDP glucose 4 6 hydro lyase UDP 4 dehydro 6 deoxy D glucose forming, EC 4.2.1.76
   UDP-glucose ⇌ H2O + UDP-4-oxo-6-deoxy-D-glucose  (cytosol_0)
   Genes: fig|6666666.1104744.peg.208

5. UDP-N-acetylmuramate:NADP+ oxidoreductase, EC 1.1.1.158, 1.3.1.98
   NADP + UDP-MurNAc ⇌ NADPH + H+ + UDP-N-acetylglucosamine enolpyruvate  (cytosol_0)
   Genes: fig|6666666.1104744.peg.1079

6. Phosphoenolpyruvate UDP N acetyl D glucosamine 1 carboxyvinyl transferase, EC 2.5.1.7
   UDP-N-acetylglucosamine + Phosphoenolpyruvate ⇌ Phosphate + UDP-N-acetylglucosamine enolpyruvate  (cytosol_0)
   Genes: fig|6666666.1104744.peg.2774 or fig|6666666.1104744.peg.3304

7. chitobiose N acetylglucosaminohydrolase, EC 3.2.1.52
   H2O + Chitobiose → 2 N-Acetyl-D-glucosamine  (cytosol_0)
   Genes: fig|6666666.1104744.peg.2241 or fig|6666666.1104744.peg.3989

8. N acetyl D glucosamine 2 epimerase, EC 2.7.1.59, 5.1.3.8
   N-Acetyl-D-glucosamine ⇌ N-Acetyl-D-mannosamine  (cytosol_0)
   Genes: fig|6666666.1104744.peg.23

9. Acetyl-CoA:D-glucosamine-1-phosphate N-acetyltransferase, EC 2.3.1.157
   Acetyl-CoA + D-Glucosamine1-phosphate → CoA + H+ + N-Acetyl-D-glucosamine1-phosphate  (cytosol_0)
   Genes: (fig|6666666.1104744.peg.625) and (fig|6666666.1104744.peg.4108 or fig|6666666.1104744.peg.3912 or fig|6666666.1104744.peg.625)

10. UTP:N-acetyl-alpha-D-glucosamine-1-phosphate uridylyltransferase, EC 2.7.7.23
   UTP + N-Acetyl-D-glucosamine1-phosphate ⇌ PPi + UDP-N-acetylglucosamine  (cytosol_0)
   Genes: ((fig|6666666.1104744.peg.625) and (fig|6666666.1104744.peg.4108 or fig|6666666.1104744.peg.625 or fig|6666666.1104744.peg.3912)) or fig|6666666.1104744.peg.270

11. UDP-N-acetyl-D-glucosamine 4-epimerase, EC 5.1.3.2, 5.1.3.7
   UDP-N-acetylglucosamine ⇌ UDP-N-acetyl-D-galactosamine  (cytosol_0)
   Genes: fig|6666666.1104744.peg.3893 or fig|6666666.1104744.peg.1367 or fig|6666666.1104744.peg.4176 or fig|6666666.1104744.peg.334

12. UDP-N-acetyl-D-glucosamine 2-epimerase, EC 5.1.3.14
   UDP-N-acetylglucosamine → UDP-N-acetyl-D-mannosamine  (cytosol_0)
   Genes: unknown gene

13. ATP:D-galacturonate 1-phosphotransferase, EC 2.7.1.44
   ATP + D-Galacturonate ⇌ ADP + H+ + D-Galacturonate 1-phosphate  (cytosol_0)
   Genes: fig|6666666.1104744.peg.1021

14. UDP-N-acetyl-D-glucosaminuronate 4-epimerase, EC 5.1.3.-
   UDP-N-acetyl-D-glucosaminouronate ⇌ UDP-N-acetyl-D-galactosaminuronic acid  (cytosol_0)
   Genes: fig|6666666.1104744.peg.440

Genes: fig|6666666.1104744.peg.2850, fig|6666666.1104744.peg.3893, fig|6666666.1104744.peg.1367, fig|6666666.1104744.peg.4176, fig|6666666.1104744.peg.334, fig|6666666.1104744.peg.2795, fig|6666666.1104744.peg.208, fig|6666666.1104744.peg.1079, fig|6666666.1104744.peg.2774, fig|6666666.1104744.peg.3304, fig|6666666.1104744.peg.2241, fig|6666666.1104744.peg.3989, fig|6666666.1104744.peg.625, fig|6666666.1104744.peg.4108, fig|6666666.1104744.peg.3912, fig|6666666.1104744.peg.1021, fig|6666666.1104744.peg.23, fig|6666666.1104744.peg.2762, fig|6666666.1104744.peg.440, fig|6666666.1104744.peg.270

Subsystem: Amino sugar and nucleotide sugar metabolism